Histidine metabolism in Bradyrhizobium elkanii USDA 76
Subsystem of EMBL GEMs Bradyrhizobium elkanii USDA 76, a genome-scale metabolic model of Bradyrhizobium elkanii USDA 76. It holds 15 reactions and 19 genes.
The model file names no subsystems; reactions are grouped by the subsystem or pathway that their identifiers have in BiGG, VMH, KEGG or MetaCyc, so a group may be only a fragment of its pathway.

- ATP + Alpha-D-Ribose 5-phosphate <=> AMP + H+ + 5-Phospho-alpha-D-ribose 1-diphosphate in the cytosol. Phosphoribosylpyrophosphate synthetase (EC 2.7.6.1), encoded by WP_016844495.1 or JEY66_RS04260.
- ATP + 5-Phospho-alpha-D-ribose 1-diphosphate => Diphosphate + 1-(5-Phosphoribosyl)-ATP in the cytosol. ATP phosphoribosyltransferase (EC 2.4.2.17), encoded by hisG.
- H2O + 1-(5-Phosphoribosyl)-ATP => H+ + Diphosphate + 1-(5-Phosphoribosyl)-AMP in the cytosol. Phosphoribosyl-ATP pyrophosphatase (EC 3.6.1.31), encoded by JEY66_RS00115 or hisE or hisI.
- H2O + 1-(5-Phosphoribosyl)-AMP => 1-(5-Phosphoribosyl)-5-[(5-phosphoribosylamino)methylideneamino]imidazole-4-carboxamide in the cytosol. Phosphoribosyl-AMP cyclohydrolase (EC 3.5.4.19), encoded by JEY66_RS00115 or hisE or hisI.
- 1-(5-Phosphoribosyl)-5-[(5-phosphoribosylamino)methylideneamino]imidazole-4-carboxamide <=> 5-[(5-phospho-1-deoxyribulos-1-ylamino)methylideneamino]-1-(5-phosphoribosyl)imidazole-4-carboxamide in the cytosol. 1-(5-phosphoribosyl)-5-[(5-phosphoribosylamino)methylideneamino)imidazole-4-carboxamide isomerase (EC 5.3.1.16), encoded by hisA.
- L-Glutamine + 5-[(5-phospho-1-deoxyribulos-1-ylamino)methylideneamino]-1-(5-phosphoribosyl)imidazole-4-carboxamide => 5-Amino-1-(5-Phospho-D-ribosyl)imidazole-4-carboxamide + D-erythro-1-(Imidazol-4-yl)glycerol 3-phosphate + L-Glutamate + H+ in the cytosol. Imidazole-glycerol-3-phosphate synthase (EC 4.1.3.-), encoded by hisH and hisF.
- D-erythro-1-(Imidazol-4-yl)glycerol 3-phosphate => H2O + 3-(Imidazol-4-yl)-2-oxopropyl phosphate in the cytosol. Imidazoleglycerol-phosphate dehydratase (EC 4.2.1.19), encoded by hisB.
- L-Glutamate + 3-(Imidazol-4-yl)-2-oxopropyl phosphate => 2-Oxoglutarate + L-Histidinol phosphate in the cytosol. Histidinol-phosphate transaminase (EC 2.6.1.9), encoded by hisC or hisC.
- H2O + L-Histidinol phosphate => L-Histidinol + Phosphate in the cytosol. Histidinol-phosphatase (EC 3.1.3.15), encoded by hisB or JEY66_RS38250.
- H2O + L-Histidinol + 2 Nicotinamide adenine dinucleotide => 3 H+ + L-Histidine + 2 Nicotinamide adenine dinucleotide - reduced in the cytosol. Histidinol dehydrogenase (EC 1.1.1.23), encoded by hisD.
- L-Histidine => Ammonium + Urocanate in the cytosol. Histidase r (EC 4.3.1.3), encoded by JEY66_RS17670 or hutH.
- H2O + Urocanate => 4-Imidazolone-5-propanoate in the cytosol. Urocanase (EC 4.2.1.49), encoded by hutU.
- H2O + 4-Imidazolone-5-propanoate => H+ + N-Formimidoyl-L-glutamate in the cytosol. Imidazolonepropionase (EC 3.5.2.7), encoded by hutI.
- 2 H+ + H2O + N-Formimidoyl-L-glutamate => Ammonia + N-Formyl-L-glutamate in the cytosol. FORGLUIH (EC 3.5.3.13), encoded by JEY66_RS29005.
- H2O + N-Formyl-L-glutamate => Formate + L-Glutamate + 2 H+ in the cytosol. N-Formyl-L-glutamate amidohydrolase (EC 3.5.1.68), encoded by JEY66_RS37810.